KBase model GCF_000829315.1: Transport
Organism: Wolbachia endosymbiont of Cimex lectularius
14 reactions and 10 genes.
The model file names no subsystems; reactions are grouped by the subsystem or pathway that their identifiers have in BiGG, VMH, KEGG or MetaCyc, so a group may be only a fragment of its pathway.

1. cytochrome oxidase bo3 (ubiquinol-8: 2.5 protons)
   0.5 O2 [cytosol] + 2.5 H+ [cytosol] + Ubiquinol-8 [cytosol] -> H2O [cytosol] + 2.5 H+ [extracellular space] + Ubiquinone-8 [cytosol]
   Genes: WCLE_RS01900 or (WCLE_RS04010 and WCLE_RS00550)

2. Mg2+-importing ATPase, EC 3.6.3.2, 7.2.2.m
   H2O [cytosol] + ATP [cytosol] + Mg [extracellular space] -> ADP [cytosol] + Phosphate [cytosol] + H+ [cytosol] + Mg [cytosol]

3. Alanine-Sodium symporter
   L-Alanine [extracellular space] + Na+ [extracellular space] <-> L-Alanine [cytosol] + Na+ [cytosol]
   Genes: WCLE_RS03235 and WCLE_RS03745

4. cytochrome-c oxidase (H+/e- = 2), EC 1.9.3.1
   0.5 O2 [cytosol] + 6 H+ [cytosol] + 2 Cytochrome c2+ [cytosol] <-> H2O [cytosol] + 4 H+ [extracellular space] + 2 Cytochrome c3+ [cytosol]
   Genes: WCLE_RS02415 and WCLE_RS02750 and WCLE_RS02410

5. Biotin ABC transporter
   H2O [cytosol] + ATP [cytosol] + BIOT [extracellular space] -> ADP [cytosol] + Phosphate [cytosol] + H+ [cytosol] + BIOT [cytosol]
   Genes: WCLE_RS02680

6. O2 transport via diffusion
   O2 [extracellular space] <-> O2 [cytosol]

7. CO2 transporter via diffusion
   CO2 [extracellular space] <-> CO2 [cytosol]

8. chlorideion transport out via diffusion
   Cl- [extracellular space] -> Cl- [cytosol]

9. cobalt transport in/out via permease (no H+)
   Co2+ [extracellular space] -> Co2+ [cytosol]

10. sulfate transport in via proton symport, EC 2.A.53.-.-
   Sulfate [extracellular space] + H+ [extracellular space] -> Sulfate [cytosol] + H+ [cytosol]

11. Copper transport via ABC system
   H2O [cytosol] + ATP [cytosol] + Cu2+ [extracellular space] -> ADP [cytosol] + Phosphate [cytosol] + Cu2+ [cytosol] + H+ [cytosol]

12. Ammonia transport via diffusion
   NH3 [extracellular space] -> NH3 [cytosol]

13. EX_pro_L_e
   L-Proline [cytosol] <-> L-Proline [extracellular space]
   Genes: WCLE_RS03880

14. L-proline transport in via proton symport
   H+ [extracellular space] + L-Proline [extracellular space] <-> H+ [cytosol] + L-Proline [cytosol]
   Genes: WCLE_RS03880